One subsystem of Path2Models BMID000000142516, a genome-scale metabolic model of Thermus thermophilus JL-18: 43 reactions and 17 genes.
The model assigns no subsystems; reactions are grouped by the KEGG pathway of their KEGG reaction, so a group may be only a fragment of its pathway. Arrows are two-way because the pipeline did not curate directions.

1. R07765, EC 1.3.1.93
   H(+) + NADH(2-) + (2E)-Octadecenoyl-[acp] <-> Octadecanoyl-[acyl-carrier protein] + NAD(+)  (intracellular)
   Genes: TtJL18_0079
   KEGG R07765

2. Hexadecanoyl-[acyl-carrier protein]:malonyl-CoA C-acyltransferase(decarboxylating, oxoacyl- and enoyl-reducing), EC 1.3.1.9, 2.3.1.86
   H(+) + NADH(2-) + trans-Hexadec-2-enoyl-[acp] <-> NAD(+) + palmitoyl-[acyl-carrier protein]  (intracellular)
   Genes: TtJL18_0079
   KEGG R04969

3. R07762, EC 2.3.1.179, 2.3.1.199, 2.3.1.41
   CO(2) + 3-Oxostearoyl-[acp] + holo-[acyl-carrier protein] <-> carboxyacetyl-[acyl-carrier protein] + palmitoyl-[acyl-carrier protein]  (intracellular)
   Genes: TtJL18_1667
   KEGG R07762

4. Hexadecanoyl-[acyl-carrier protein:malonyl-CoA C-acyltransferase(decarboxylating, oxoacyl- and enoyl-reducing and thioester-hydrolysing), EC 1.3.1.10, 2.3.1.85
   H(+) + trans-Hexadec-2-enoyl-[acp] + NADPH <-> NADP(+) + palmitoyl-[acyl-carrier protein]  (intracellular)
   Genes: TtJL18_0079
   KEGG R04970

5. R07763, EC 1.1.1.100
   H(+) + 3-Oxostearoyl-[acp] + NADPH <-> 3-Hydroxyoctadecanoyl-[acp] + NADP(+)  (intracellular)
   Genes: TtJL18_1301 or TtJL18_1665 or TtJL18_2180
   KEGG R07763

6. R07764, EC 4.2.1.134
   H2O + (2E)-Octadecenoyl-[acp] <-> 3-Hydroxyoctadecanoyl-[acp]  (intracellular)
   Genes: TtJL18_1913
   KEGG R07764

7. (3R)-3-Hydroxypalmitoyl-[acyl-carrier-protein]:NADP+ oxidoreductase, EC 1.1.1.100, 2.3.1.85, 2.3.1.86
   H(+) + 3-oxopalmitoyl-[acyl-carrier protein] + NADPH <-> (3R)-3-Hydroxypalmitoyl-[acyl-carrier protein] + NADP(+)  (intracellular)
   Genes: TtJL18_1301 or TtJL18_1665 or TtJL18_2180
   KEGG R04543

8. (3R)-3-Hydroxypalmitoyl-[acyl-carrier-protein] hydro-lyase, EC 2.3.1.85, 2.3.1.86, 4.2.1.59, 4.2.1.61
   H2O + trans-Hexadec-2-enoyl-[acp] <-> (3R)-3-Hydroxypalmitoyl-[acyl-carrier protein]  (intracellular)
   Genes: TtJL18_1913
   KEGG R04544

9. (3R)-3-Hydroxytetradecanoyl-[acyl-carrier-protein]:NADP+ oxidoreductase, EC 1.1.1.100, 2.3.1.85, 2.3.1.86
   H(+) + 3-Oxotetradecanoyl-[acp] + NADPH <-> (3R)-3-Hydroxytetradecanoyl-[acyl-carrier protein] + NADP(+)  (intracellular)
   Genes: TtJL18_1301 or TtJL18_1665 or TtJL18_2180
   KEGG R04566

10. (3R)-3-Hydroxypalmitoyl-[acyl-carrier-protein] hydro-lyase, EC 2.3.1.85, 2.3.1.86, 4.2.1.59, 4.2.1.61
   H2O + trans-Tetradec-2-enoyl-[acp] <-> (3R)-3-Hydroxytetradecanoyl-[acyl-carrier protein]  (intracellular)
   Genes: TtJL18_1913
   KEGG R04568

11. (3R)-3-Hydroxydodecanoyl-[acyl-carrier-protein]:NADP+ oxidoreductase, EC 1.1.1.100, 2.3.1.85, 2.3.1.86
   H(+) + 3-Oxododecanoyl-[acp] + NADPH <-> (R)-3-Hydroxydodecanoyl-[acp] + NADP(+)  (intracellular)
   Genes: TtJL18_1301 or TtJL18_1665 or TtJL18_2180
   KEGG R04964

12. (3R)-3-Hydroxybutanoyl-[acyl-carrier-protein] hydro-lyase, EC 2.3.1.85, 2.3.1.86, 4.2.1.58, 4.2.1.59, 4.2.1.60, 4.2.1.61
   H2O + trans-Dodec-2-enoyl-[acp] <-> (R)-3-Hydroxydodecanoyl-[acp]  (intracellular)
   Genes: TtJL18_1913
   KEGG R04965

13. (3R)-3-Hydroxydecanoyl-[acyl-carrier-protein]:NADP+ oxidoreductase, EC 1.1.1.100, 2.3.1.85, 2.3.1.86
   H(+) + 3-Oxodecanoyl-[acp] + NADPH <-> (3R)-3-Hydroxydecanoyl-[acyl-carrier protein] + NADP(+)  (intracellular)
   Genes: TtJL18_1301 or TtJL18_1665 or TtJL18_2180
   KEGG R04534

14. (3R)-3-Hydroxybutanoyl-[acyl-carrier-protein] hydro-lyase, EC 2.3.1.85, 2.3.1.86, 4.2.1.58, 4.2.1.59, 4.2.1.60, 4.2.1.61
   H2O + trans-Dec-2-enoyl-[acp] <-> (3R)-3-Hydroxydecanoyl-[acyl-carrier protein]  (intracellular)
   Genes: TtJL18_1913
   KEGG R04535

15. (3R)-3-Hydroxyoctanoyl-[acyl-carrier-protein]:NADP+ oxidoreductase, EC 1.1.1.100, 2.3.1.85, 2.3.1.86
   H(+) + 3-Oxooctanoyl-[acp] + NADPH <-> (3R)-3-Hydroxyoctanoyl-[acyl-carrier protein] + NADP(+)  (intracellular)
   Genes: TtJL18_1301 or TtJL18_1665 or TtJL18_2180
   KEGG R04536

16. (3R)-3-Hydroxybutanoyl-[acyl-carrier-protein] hydro-lyase, EC 2.3.1.85, 2.3.1.86, 4.2.1.58, 4.2.1.59, 4.2.1.61
   H2O + trans-Oct-2-enoyl-[acp] <-> (3R)-3-Hydroxyoctanoyl-[acyl-carrier protein]  (intracellular)
   Genes: TtJL18_1913
   KEGG R04537

17. (3R)-3-Hydroxyhexanoyl-[acyl-carrier-protein]:NADP+ oxidoreductase, EC 1.1.1.100, 2.3.1.85, 2.3.1.86
   H(+) + 3-Oxohexanoyl-[acp] + NADPH <-> (R)-3-Hydroxyhexanoyl-[acp] + NADP(+)  (intracellular)
   Genes: TtJL18_1301 or TtJL18_1665 or TtJL18_2180
   KEGG R04953

18. (3R)-3-Hydroxybutanoyl-[acyl-carrier-protein] hydro-lyase, EC 2.3.1.85, 2.3.1.86, 4.2.1.58, 4.2.1.59
   H2O + trans-Hex-2-enoyl-[acp] <-> (R)-3-Hydroxyhexanoyl-[acp]  (intracellular)
   Genes: TtJL18_1913
   KEGG R04954

19. (3R)-3-Hydroxybutanoyl-[acyl-carrier protein]:NADP+ oxidoreductase, EC 1.1.1.100, 2.3.1.85, 2.3.1.86
   H(+) + acetoacetyl-[acyl-carrier protein] + NADPH <-> NADP(+) + (3R)-3-Hydroxybutanoyl-[acyl-carrier protein]  (intracellular)
   Genes: TtJL18_1301 or TtJL18_1665 or TtJL18_2180
   KEGG R04533

20. (3R)-3-Hydroxybutanoyl-[acyl-carrier-protein] hydro-lyase, EC 4.2.1.58, 4.2.1.59
   H2O + But-2-enoyl-[acyl-carrier protein] <-> (3R)-3-Hydroxybutanoyl-[acyl-carrier protein]  (intracellular)
   Genes: TtJL18_1913
   KEGG R04428

21. Tetradecanoyl-[acyl-carrier protein]:malonyl-CoA C-acyltransferase(decarboxylating, oxoacyl- and enoyl-reducing and thioester-hydrolysing), EC 1.3.1.10, 2.3.1.85
   H(+) + trans-Tetradec-2-enoyl-[acp] + NADPH <-> NADP(+) + myristoyl-[acyl-carrier protein]  (intracellular)
   Genes: TtJL18_0079
   KEGG R04967

22. Tetradecanoyl-[acyl-carrier protein]:malonyl-[acyl-carrier-protein] C-acyltransferase (decarboxylating), EC 2.3.1.179, 2.3.1.180, 2.3.1.41, 2.3.1.85, 2.3.1.86
   CO(2) + 3-oxopalmitoyl-[acyl-carrier protein] + holo-[acyl-carrier protein] <-> carboxyacetyl-[acyl-carrier protein] + myristoyl-[acyl-carrier protein]  (intracellular)
   Genes: TtJL18_1667
   KEGG R04968

23. Acyl-[acyl-carrier-protein]:malonyl-[acyl-carrier-protein] C-acyltransferase (decarboxylating), EC 2.3.1.179, 2.3.1.180, 2.3.1.41, 2.3.1.85, 2.3.1.86
   acetyl-[acyl-carrier protein] + carboxyacetyl-[acyl-carrier protein] <-> acetoacetyl-[acyl-carrier protein] + CO(2) + holo-[acyl-carrier protein]  (intracellular)
   Genes: TtJL18_1367 or TtJL18_1663 or TtJL18_1667
   KEGG R04355

24. acetyl-CoA:[acyl-carrier-protein] S-acetyltransferase, EC 2.3.1.179, 2.3.1.180, 2.3.1.38, 2.3.1.41, 2.3.1.85, 2.3.1.86
   CoA + acetyl-[acyl-carrier protein] <-> acetyl-CoA(4-) + holo-[acyl-carrier protein]  (intracellular)
   Genes: TtJL18_1367 or TtJL18_1663
   KEGG R01624

25. dodecanoyl-[acyl-carrier-protein]:malonyl-[acyl-carrier-protein] C-acyltransferase (decarboxylating), EC 2.3.1.179, 2.3.1.180, 2.3.1.41, 2.3.1.85, 2.3.1.86
   CO(2) + 3-Oxotetradecanoyl-[acp] + holo-[acyl-carrier protein] <-> carboxyacetyl-[acyl-carrier protein] + a dodecanoyl-[acp]  (intracellular)
   Genes: TtJL18_1667
   KEGG R04726

26. Dodecanoyl-[acyl-carrier protein]:malonyl-CoA C-acyltransferase(decarboxylating, oxoacyl- and enoyl-reducing), EC 1.3.1.9, 2.3.1.86
   H(+) + NADH(2-) + trans-Dodec-2-enoyl-[acp] <-> a dodecanoyl-[acp] + NAD(+)  (intracellular)
   Genes: TtJL18_0079
   KEGG R04724

27. Dodecanoyl-[acyl-carrier protein]: malonyl-CoA C-acyltransferase(decarboxylating, oxoacyl- and enoyl-reducing and thioester-hydrolysing), EC 1.3.1.10, 2.3.1.85
   H(+) + trans-Dodec-2-enoyl-[acp] + NADPH <-> NADP(+) + a dodecanoyl-[acp]  (intracellular)
   Genes: TtJL18_0079
   KEGG R04725

28. Decanoyl-[acyl-carrier protein]:malonyl-CoA C-acyltransferase(decarboxylating, oxoacyl- and enoyl-reducing and thioester-hydrolysing), EC 1.3.1.10, 2.3.1.85
   H(+) + trans-Dec-2-enoyl-[acp] + NADPH <-> decanoyl-[acyl-carrier protein] + NADP(+)  (intracellular)
   Genes: TtJL18_0079
   KEGG R04962

29. Decanoyl-[acyl-carrier protein]:malonyl-[acyl-carrier-protein] C-acyltransferase (decarboxylating), EC 2.3.1.179, 2.3.1.180, 2.3.1.41, 2.3.1.85, 2.3.1.86
   CO(2) + 3-Oxododecanoyl-[acp] + holo-[acyl-carrier protein] <-> decanoyl-[acyl-carrier protein] + carboxyacetyl-[acyl-carrier protein]  (intracellular)
   Genes: TtJL18_1667
   KEGG R04963

30. Decanoyl-[acyl-carrier protein]:malonyl-CoA C-acyltransferase(decarboxylating, oxoacyl- and enoyl-reducing), EC 1.3.1.9, 2.3.1.86
   H(+) + NADH(2-) + trans-Dec-2-enoyl-[acp] <-> decanoyl-[acyl-carrier protein] + NAD(+)  (intracellular)
   Genes: TtJL18_0079
   KEGG R04961

31. Tetradecanoyl-[acyl-carrier protein]:malonyl-CoA C-acyltransferase(decarboxylating, oxoacyl- and enoyl-reducing), EC 1.3.1.9, 2.3.1.86
   H(+) + NADH(2-) + trans-Tetradec-2-enoyl-[acp] <-> myristoyl-[acyl-carrier protein] + NAD(+)  (intracellular)
   Genes: TtJL18_0079
   KEGG R04966

32. Octanoyl-[acyl-carrier protein]:malonyl-CoA C-acyltransferase(decarboxylating, oxoacyl- and enoyl-reducing), EC 1.3.1.9, 2.3.1.86
   H(+) + NADH(2-) + trans-Oct-2-enoyl-[acp] <-> NAD(+) + octanoyl-[acyl-carrier protein]  (intracellular)
   Genes: TtJL18_0079
   KEGG R04958

33. Hexanoyl-[acyl-carrier protein]:malonyl-CoA C-acyltransferase(decarboxylating, oxoacyl- and enoyl-reducing), EC 1.3.1.9, 2.3.1.86
   H(+) + NADH(2-) + trans-Hex-2-enoyl-[acp] <-> Hexanoyl-[acp] + NAD(+)  (intracellular)
   Genes: TtJL18_0079
   KEGG R04955

34. hexanoyl-[acyl-carrier protein]:malonyl-[acyl-carrier-protein] C-acyltransferase (decarboxylating), EC 2.3.1.179, 2.3.1.180, 2.3.1.41, 2.3.1.85, 2.3.1.86
   CO(2) + 3-Oxooctanoyl-[acp] + holo-[acyl-carrier protein] <-> carboxyacetyl-[acyl-carrier protein] + Hexanoyl-[acp]  (intracellular)
   Genes: TtJL18_1667
   KEGG R04957

35. Hexanoyl-[acyl-carrier protein]:oxoacyl- and enoyl-reducing and thioester-hydrolysing), EC 1.3.1.10, 2.3.1.85
   H(+) + trans-Hex-2-enoyl-[acp] + NADPH <-> Hexanoyl-[acp] + NADP(+)  (intracellular)
   Genes: TtJL18_0079
   KEGG R04956

36. Octanoyl-[acyl-carrier protein]:malonyl-CoA C-acyltransferase(decarboxylating, oxoacyl- and enoyl-reducing and thioester-hydrolysing), EC 1.3.1.10, 2.3.1.85
   H(+) + trans-Oct-2-enoyl-[acp] + NADPH <-> NADP(+) + octanoyl-[acyl-carrier protein]  (intracellular)
   Genes: TtJL18_0079
   KEGG R04959

37. Butyryl-[acyl-carrier protein]:malonyl-CoA C-acyltransferase(decarboxylating, oxoacyl- and enoyl-reducing and thioester-hydrolysing), EC 1.3.1.10
   H(+) + But-2-enoyl-[acyl-carrier protein] + NADPH <-> Butyryl-[acp] + NADP(+)  (intracellular)
   Genes: TtJL18_0079
   KEGG R04430

38. butyryl-[acyl-carrier protein]:malonyl-[acyl-carrier-protein] C-acyltransferase (decarboxylating), EC 2.3.1.179, 2.3.1.180, 2.3.1.41, 2.3.1.85, 2.3.1.86
   CO(2) + 3-Oxohexanoyl-[acp] + holo-[acyl-carrier protein] <-> carboxyacetyl-[acyl-carrier protein] + Butyryl-[acp]  (intracellular)
   Genes: TtJL18_1667
   KEGG R04952

39. Butyryl-[acyl-carrier protein]:malonyl-CoA C-acyltransferase(decarboxylating, oxoacyl- and enoyl-reducing), EC 1.3.1.9, 2.3.1.86
   H(+) + NADH(2-) + But-2-enoyl-[acyl-carrier protein] <-> Butyryl-[acp] + NAD(+)  (intracellular)
   Genes: TtJL18_0079
   KEGG R04429

40. Octanoyl-[acyl-carrier protein]:malonyl-[acyl-carrier-protein] C-acyltransferase (decarboxylating), EC 2.3.1.179, 2.3.1.180, 2.3.1.41, 2.3.1.85, 2.3.1.86
   CO(2) + 3-Oxodecanoyl-[acp] + holo-[acyl-carrier protein] <-> carboxyacetyl-[acyl-carrier protein] + octanoyl-[acyl-carrier protein]  (intracellular)
   Genes: TtJL18_1667
   KEGG R04960

41. Malonyl-CoA:[acyl-carrier-protein] S-malonyltransferase, EC 2.3.1.0, 2.3.1.39, 2.3.1.85, 2.3.1.86
   CoA + carboxyacetyl-[acyl-carrier protein] <-> malonyl-CoA(5-) + holo-[acyl-carrier protein]  (intracellular)
   Genes: TtJL18_1664
   KEGG R01626

42. Acetyl-CoA:carbon-dioxide ligase (ADP-forming), EC 6.4.1.2
   H(+) + malonyl-CoA(5-) + ADP + phosphate <-> acetyl-CoA(4-) + ATP + bicarbonate  (intracellular)
   Genes: TtJL18_0276 or TtJL18_0277 or TtJL18_0936 or TtJL18_0937
   KEGG R00742

43. Palmitate:CoA ligase (AMP-forming), EC 6.2.1.12, 6.2.1.3
   diphosphate(3-) + AMP + palmitoyl-CoA <-> palmitate + CoA + ATP  (intracellular)
   Genes: TtJL18_0584 or TtJL18_0617 or TtJL18_1490 or TtJL18_1633
   KEGG R01280

Genes: TtJL18_0079, TtJL18_1913, TtJL18_1667, TtJL18_1301, TtJL18_1665, TtJL18_2180, TtJL18_1367, TtJL18_1663, TtJL18_1664, TtJL18_0584, TtJL18_0617, TtJL18_1490, TtJL18_1633, TtJL18_0276, TtJL18_0277, TtJL18_0936, TtJL18_0937

Subsystem: Fatty acid biosynthesis